Pathway: Metabolic pathways - Arthrobacter jiangjiafuii (part 5 of 7)
KEGG pathway ajg01100
Organism: Arthrobacter jiangjiafuii (Prokaryotes > Bacteria > Actinomycetota > Arthrobacter)
Genes are placed on KEGG's reference pathway by orthology. The organism may not use every step.

Further reactions:
* 2-Oxo-2,3-dihydrofuran-5-acetate <=> 3-Oxoadipate. 2-Oxo-2,3-dihydrofuran-5-acetate + H2O <=> 3-Oxoadipate (R02991, EC 3.1.1.24). Catalysed by 3-oxoadipate enol-lactonase / 4-carboxymuconolactone decarboxylase: KKR91_13530.
* 1-Acyl-sn-glycerol 3-phosphate <=> Phosphatidate. Phosphatidate + CoA <=> 1-Acyl-sn-glycerol 3-phosphate + Acyl-CoA (R02241, EC 2.3.1.51). Catalysed by 1-acyl-sn-glycerol-3-phosphate acyltransferase: KKR91_06470, KKR91_09405.
* 2,5-Dioxopentanoate <=> 2-Oxoglutarate. 2,5-Dioxopentanoate + NADP+ + H2O <=> 2-Oxoglutarate + NADPH + H+ (R00264, EC 1.2.1.3). Catalysed by aldehyde dehydrogenase (NAD+): KKR91_00355, KKR91_09730.
* (S)-1-Pyrroline-5-carboxylate <=> L-Proline. L-Proline + NAD+ <=> (S)-1-Pyrroline-5-carboxylate + NADH + H+ (R01248, EC 1.5.1.2). Catalysed by pyrroline-5-carboxylate reductase: KKR91_14740.
* Phosphatidate <=> CDP-diacylglycerol. CTP + Phosphatidate <=> Diphosphate + CDP-diacylglycerol (R01799, EC 2.7.7.41). Catalysed by phosphatidate cytidylyltransferase: KKR91_05510.
* L-Arogenate <=> L-Phenylalanine. L-Arogenate <=> L-Phenylalanine + H2O + CO2 (R00691, EC 4.2.1.51). Catalysed by prephenate dehydratase: pheA.
* Betaine aldehyde <=> Betaine. Betaine aldehyde + NAD+ + H2O <=> Betaine + NADH + 2 H+ (R02565, EC 1.2.1.8). Catalysed by betaine-aldehyde dehydrogenase: KKR91_04065, KKR91_14200.
* Betaine aldehyde <=> Betaine. Betaine aldehyde + NADP+ + H2O <=> Betaine + NADPH + 2 H+ (R02566, EC 1.2.1.8). Catalysed by betaine-aldehyde dehydrogenase: KKR91_04065, KKR91_14200.
* D-Arginine <=> 5-Guanidino-2-oxopentanoate. D-Arginine + Acceptor + H2O <=> 5-Guanidino-2-oxopentanoate + Ammonia + Reduced acceptor (R11018, EC 1.4.99.6). Catalysed by D-arginine dehydrogenase: KKR91_05280.
* UDP-alpha-D-galactose <=> UDP-alpha-D-galactofuranose (R00505, EC 5.4.99.9). Catalysed by UDP-galactopyranose mutase: glf (KKR91_12410).
* Hexadecanoic acid <=> Palmitoyl-CoA. ATP + Hexadecanoic acid + CoA <=> AMP + Palmitoyl-CoA + Diphosphate (R01280, EC 6.2.1.3). Catalysed by long-chain-fatty-acid---CoA ligase: KKR91_03005, KKR91_04875, KKR91_06450, KKR91_15665, KKR91_16545.
* D-Ribose 5-phosphate <=> 5-Phospho-alpha-D-ribose 1-diphosphate. ATP + D-Ribose 5-phosphate <=> AMP + 5-Phospho-alpha-D-ribose 1-diphosphate (R01049, EC 2.7.6.1). Catalysed by ribose-phosphate pyrophosphokinase: KKR91_04960.
* 2-Oxoadipate <=> Glutaryl-CoA. 2-Oxoadipate + CoA + NAD+ <=> Glutaryl-CoA + CO2 + NADH + H+ (R01933, EC 1.2.1.-). Catalysed by dihydrolipoyl dehydrogenase: lpdA.
* 3-Dehydroshikimate <=> 3,4-Dihydroxybenzoate. 3-Dehydroshikimate <=> 3,4-Dihydroxybenzoate + H2O (R01627, EC 4.2.1.118). Catalysed by 3-dehydroshikimate dehydratase: KKR91_09615.
* Malonyl-[acyl-carrier protein] + Hexadecanoyl-[acp] <=> 3-Oxostearoyl-[acp]. Hexadecanoyl-[acp] + Malonyl-[acyl-carrier protein] <=> 3-Oxostearoyl-[acp] + Acyl-carrier protein + CO2 (R07762, EC 2.3.1.179). Catalysed by 3-oxoacyl-[acyl-carrier-protein] synthase II: fabF.
* 3-Oxostearoyl-[acp] <=> (3R)-3-Hydroxyoctadecanoyl-[acyl-carrier protein]. 3-Oxostearoyl-[acp] + NADPH + H+ <=> (3R)-3-Hydroxyoctadecanoyl-[acyl-carrier protein] + NADP+ (R07763, EC 1.1.1.100). Catalysed by 3-oxoacyl-[acyl-carrier protein] reductase: KKR91_03525, KKR91_09105, KKR91_09210, fabG.
* Octanoic acid <=> [Lipoyl-carrier protein E2]-N6-octanoyl-L-lysine. ATP + Octanoic acid + Lipoyl-carrier protein E2 <=> [Lipoyl-carrier protein E2]-N6-octanoyl-L-lysine + AMP + Diphosphate (R12429, EC 6.3.1.20). Catalysed by lipoate---protein ligase: KKR91_09165.
* Retinol <=> Retinal. Retinol + NAD+ <=> Retinal + NADH + H+ (R02124, EC 1.1.1.1). Catalysed by alcohol dehydrogenase, propanol-preferring: adhP (KKR91_14085), KKR91_15350.
* CoA <=> Acyl-carrier protein. CoA + Apo-[acyl-carrier protein] <=> Adenosine 3',5'-bisphosphate + Acyl-carrier protein (R01625, EC 2.7.8.7). Catalysed by holo-[acyl-carrier protein] synthase: KKR91_13300.
* Acetoacetyl-CoA <=> Acetoacetate. Succinyl-CoA + Acetoacetate <=> Succinate + Acetoacetyl-CoA (R00410, EC 2.8.3.5). Catalysed by 3-oxoacid CoA-transferase subunit A: KKR91_05595; 3-oxoacid CoA-transferase subunit B: KKR91_05600.
* Acetoacetyl-CoA <=> Acetoacetate. ATP + Acetoacetate + CoA <=> AMP + Diphosphate + Acetoacetyl-CoA (R01357, EC 6.2.1.16). Catalysed by acetoacetyl-CoA synthetase: KKR91_15460.
* Acetoacetyl-CoA <=> (S)-3-Hydroxybutanoyl-CoA. (S)-3-Hydroxybutanoyl-CoA + NADP+ <=> Acetoacetyl-CoA + NADPH + H+ (R01976, EC 1.1.1.157). Catalysed by 3-hydroxybutyryl-CoA dehydrogenase: KKR91_14570.
* 3-Oxopropanoate <=> beta-Alanine. beta-Alanine + 2-Oxoglutarate <=> 3-Oxopropanoate + L-Glutamate (R00908, EC 2.6.1.19, 2.6.1.55). Catalysed by 4-aminobutyrate aminotransferase / (S)-3-amino-2-methylpropionate transaminase / 5-aminovalerate transaminase: gabT; taurine---2-oxoglutarate transaminase: KKR91_08755.
* Propanoyl-CoA <=> Propanoyl phosphate. Propanoyl-CoA + Orthophosphate <=> Propanoyl phosphate + CoA (R00921, EC 2.3.1.8). Catalysed by phosphate acetyltransferase: pta.
* Propanoyl-CoA <=> 2-Methylacetoacetyl-CoA. Propanoyl-CoA + Acetyl-CoA <=> CoA + 2-Methylacetoacetyl-CoA (R00927, EC 2.3.1.16). Catalysed by acetyl-CoA acyltransferase: KKR91_07100, KKR91_06965.
* Propanoyl-CoA <=> Enzyme N6-(S-propyldihydrolipoyl)lysine. Propanoyl-CoA + Enzyme N6-(dihydrolipoyl)lysine <=> CoA + Enzyme N6-(S-propyldihydrolipoyl)lysine (R10998, EC 2.3.1.168). Catalysed by 2-oxoisovalerate dehydrogenase E2 component (dihydrolipoyl transacylase): KKR91_05565, KKR91_14400, KKR91_16320.
* L-Glutamate <=> L-Glutamine. L-Glutamine + H2O <=> L-Glutamate + Ammonia (R00256, EC 3.5.1.2, 6.3.5.5). Catalysed by glutaminase: glsA (KKR91_04135), glsA (KKR91_09605); carbamoyl-phosphate synthase large subunit: carB; carbamoyl-phosphate synthase small subunit: carA; phosphoribosylformylglycinamidine synthase subunit PurQ / glutaminase: purQ.
* L-Glutamate <=> D-Glutamate (R00260, EC 5.1.1.3). Catalysed by glutamate racemase: murI (KKR91_11795).
* 2-Oxoglutarate <=> L-Glutamate. 2 L-Glutamate + NADP+ <=> L-Glutamine + 2-Oxoglutarate + NADPH + H+ (R00114, EC 1.4.1.13). Catalysed by glutamate synthase (NADPH) large chain: gltB; glutamate synthase (NADPH) small chain: KKR91_07615.
* L-Glutamate <=> (S)-1-Pyrroline-5-carboxylate. (S)-1-Pyrroline-5-carboxylate + NAD+ + 2 H2O <=> L-Glutamate + NADH + H+ (R00707, EC 1.2.1.88). Catalysed by RHH-type transcriptional regulator, proline utilization regulon repressor / proline dehydrogenase / delta 1-pyrroline-5-carboxylate dehydrogenase: KKR91_15650.
* 2-Oxoglutarate <=> L-Glutamate. L-Glutamate + NAD+ + H2O <=> 2-Oxoglutarate + Ammonia + NADH + H+ (R00243, EC 1.4.1.2). Catalysed by glutamate dehydrogenase: KKR91_12435.
* 2-Hydroxy-3-oxopropanoate <=> 2-Dehydro-3-deoxy-D-glucarate. 2-Hydroxy-3-oxopropanoate + Pyruvate <=> 2-Dehydro-3-deoxy-D-glucarate (R03277, EC 4.1.2.20). Catalysed by 2-dehydro-3-deoxyglucarate aldolase: KKR91_14000.
* (4R)-4-Hydroxy-2-oxoglutarate <=> L-erythro-4-Hydroxyglutamate. L-erythro-4-Hydroxyglutamate + 2-Oxoglutarate <=> (4R)-4-Hydroxy-2-oxoglutarate + L-Glutamate (R05052, EC 2.6.1.1). Catalysed by aspartate aminotransferase: KKR91_13615.
* L-erythro-4-Hydroxyglutamate <=> L-1-Pyrroline-3-hydroxy-5-carboxylate. L-1-Pyrroline-3-hydroxy-5-carboxylate + NAD+ + 2 H2O <=> L-erythro-4-Hydroxyglutamate + NADH + H+ (R04444, EC 1.2.1.88). Catalysed by RHH-type transcriptional regulator, proline utilization regulon repressor / proline dehydrogenase / delta 1-pyrroline-5-carboxylate dehydrogenase: KKR91_15650.
* L-erythro-4-Hydroxyglutamate <=> L-1-Pyrroline-3-hydroxy-5-carboxylate. L-1-Pyrroline-3-hydroxy-5-carboxylate + NADP+ + 2 H2O <=> L-erythro-4-Hydroxyglutamate + NADPH + H+ (R04445, EC 1.2.1.88). Catalysed by RHH-type transcriptional regulator, proline utilization regulon repressor / proline dehydrogenase / delta 1-pyrroline-5-carboxylate dehydrogenase: KKR91_15650.
* L-erythro-4-Hydroxyglutamate <=> L-4-Hydroxyglutamate semialdehyde. L-erythro-4-Hydroxyglutamate + NADH + H+ <=> L-4-Hydroxyglutamate semialdehyde + NAD+ + H2O (R05051, EC 1.2.1.88). Catalysed by RHH-type transcriptional regulator, proline utilization regulon repressor / proline dehydrogenase / delta 1-pyrroline-5-carboxylate dehydrogenase: KKR91_15650.
* Glyoxylate <=> Glycolate. Glycolate + Acceptor <=> Glyoxylate + Reduced acceptor (R00476, EC 1.1.99.14). Catalysed by glycolate dehydrogenase FAD-linked subunit: KKR91_02495, KKR91_16155.
* Pyridoxine <=> Pyridoxine phosphate. ATP + Pyridoxine <=> ADP + Pyridoxine phosphate (R01909, EC 2.7.1.35). Catalysed by pyridoxine kinase: thiD (KKR91_01725).
* Glycine <=> L-Threonine. L-Threonine <=> Glycine + Acetaldehyde (R00751, EC 4.1.2.48). Catalysed by threonine aldolase: KKR91_07065.
* Acetate <=> Acetyl adenylate. ATP + Acetate <=> Diphosphate + Acetyl adenylate (R00316, EC 6.2.1.1). Catalysed by acetyl-CoA synthetase: acs, KKR91_09720.
* Acetyl adenylate <=> Acetyl-CoA. Acetyl adenylate + CoA <=> AMP + Acetyl-CoA (R00236, EC 6.2.1.1). Catalysed by acetyl-CoA synthetase: acs, KKR91_09720.
* Acetaldehyde <=> Acetate. Acetaldehyde + NAD+ + H2O <=> Acetate + NADH + H+ (R00710, EC 1.2.1.3). Catalysed by aldehyde dehydrogenase (NAD+): KKR91_00355, KKR91_09730.
* Acetaldehyde <=> Acetate. Acetaldehyde + NADP+ + H2O <=> Acetate + NADPH + H+ (R00711, EC 1.2.1.-). Catalysed by aldehyde dehydrogenase: KKR91_14090.
* Acetyl phosphate <=> Acetate. Acetyl phosphate + H2O <=> Acetate + Orthophosphate (R00317, EC 3.6.1.7). Catalysed by acylphosphatase: KKR91_05295.
* Pyruvate <=> Acetyl-CoA. Pyruvate + CoA + NAD+ <=> Acetyl-CoA + CO2 + NADH + H+ (R00209, EC 1.2.1.104). Catalysed by pyruvate dehydrogenase E1 component: aceE (KKR91_11065); dihydrolipoyl dehydrogenase: lpdA; pyruvate dehydrogenase E2 component (dihydrolipoyllysine-residue acetyltransferase): sucB (KKR91_06745).
* Pyruvate <=> (R)-Lactate. (R)-Lactate + Acceptor <=> Pyruvate + Reduced acceptor (R00297, EC 1.1.99.6). Catalysed by D-lactate dehydrogenase: KKR91_03965.
* Pyruvate <=> (S)-Lactate. (S)-Lactate + NAD+ <=> Pyruvate + NADH + H+ (R00703, EC 1.1.1.27). Catalysed by L-lactate dehydrogenase: KKR91_04055.
* Pyruvate <=> L-Cysteine. L-Cysteine + H2O <=> Hydrogen sulfide + Pyruvate + Ammonia (R00782, EC 4.4.1.13, 4.4.1.28). Catalysed by cysteine-S-conjugate beta-lyase: KKR91_13225; L-cysteine desulfidase: KKR91_02635.
* L-Cystine <=> Thiocysteine. L-Cystine + H2O <=> Pyruvate + Ammonia + Thiocysteine (R02408, EC 4.4.1.13). Catalysed by cysteine-S-conjugate beta-lyase: KKR91_13225.
* L-Cysteate <=> 3-Sulfopyruvate. L-Cysteate + 2-Oxoglutarate <=> 3-Sulfopyruvate + L-Glutamate (R02433, EC 2.6.1.1). Catalysed by aspartate aminotransferase: KKR91_13615.
* D-Alanine <=> D-Alanyl-D-alanine. ATP + 2 D-Alanine <=> ADP + Orthophosphate + D-Alanyl-D-alanine (R01150, EC 6.3.2.4). Catalysed by D-alanine-D-alanine ligase: KKR91_11440.
* Pyruvate <=> Mercaptopyruvate. Mercaptopyruvate + Thioredoxin <=> Hydrogen sulfide + Pyruvate + Thioredoxin disulfide (R03105, EC 2.8.1.2). Catalysed by thiosulfate/3-mercaptopyruvate sulfurtransferase: KKR91_07205, KKR91_12115.
* Pyruvate <=> Acetate. Pyruvate + Ubiquinone + H2O <=> Acetate + Ubiquinol + CO2 (R03145, EC 1.2.5.1). Catalysed by pyruvate dehydrogenase (quinone): KKR91_12035, KKR91_15705.
* 3-Sulfinylpyruvate <=> 3-Sulfino-L-alanine. 3-Sulfino-L-alanine + 2-Oxoglutarate <=> 3-Sulfinylpyruvate + L-Glutamate (R02619, EC 2.6.1.1). Catalysed by aspartate aminotransferase: KKR91_13615.
* L-Cysteine + [Enzyme]-cysteine <=> [Enzyme]-S-sulfanylcysteine. [Enzyme]-cysteine + L-Cysteine <=> [Enzyme]-S-sulfanylcysteine + L-Alanine (R07460, EC 2.8.1.7). Catalysed by cysteine desulfurase: KKR91_12550.
* 3-Sulfino-L-alanine <=> Hypotaurine. 3-Sulfino-L-alanine <=> Hypotaurine + CO2 (R02466, EC 4.1.1.15). Catalysed by glutamate decarboxylase: KKR91_09595.
* Taurine <=> L-Cysteate. L-Cysteate <=> Taurine + CO2 (R01682, EC 4.1.1.15). Catalysed by glutamate decarboxylase: KKR91_09595.
* Taurine <=> Sulfoacetaldehyde. Taurine + 2-Oxoglutarate <=> Sulfoacetaldehyde + L-Glutamate (R01684, EC 2.6.1.55). Catalysed by taurine---2-oxoglutarate transaminase: KKR91_08755.
* Mercaptopyruvate <=> L-Cysteine. L-Cysteine + 2-Oxoglutarate <=> Mercaptopyruvate + Glutamate (R00896, EC 2.6.1.1). Catalysed by aspartate aminotransferase: KKR91_13615.
* Phosphoenolpyruvate <=> Pyruvate. Nucleoside triphosphate + Pyruvate <=> NDP + Phosphoenolpyruvate (R02320, EC 2.7.1.40). Catalysed by pyruvate kinase: pyk.
* Dehydro coenzyme F420-0 <=> Coenzyme F420-0. Coenzyme F420-0 + FMN <=> Dehydro coenzyme F420-0 + Reduced FMN (R12720, EC 1.3.8.17). Catalysed by dehydro coenzyme F420 reductase / coenzyme F420-0:L-glutamate ligase / coenzyme F420-1:gamma-L-glutamate ligase: cofE.
* 2-Oxoglutarate <=> Succinyl-CoA. 2-Oxoglutarate + CoA + NAD+ <=> Succinyl-CoA + CO2 + NADH + H+ (R08549, EC 1.2.1.105). Catalysed by dihydrolipoyl dehydrogenase: lpdA; multifunctional 2-oxoglutarate metabolism enzyme: KKR91_12155.
* D-Glutamate <=> D-Glutamine. D-Glutamine + H2O <=> D-Glutamate + Ammonia (R01579, EC 3.5.1.2). Catalysed by glutaminase: glsA; phosphoribosylformylglycinamidine synthase subunit PurQ / glutaminase: purQ.
* 5'-Methylthioadenosine <=> 5'-S-Methyl-5'-thioinosine. 5'-Methylthioadenosine + H2O <=> 5'-S-Methyl-5'-thioinosine + Ammonia (R09660, EC 3.5.4.31). Catalysed by 5-methylthioadenosine/S-adenosylhomocysteine deaminase: KKR91_14360.
* Succinate semialdehyde <=> 2,4-Dihydroxyhept-2-enedioate. Succinate semialdehyde + Pyruvate <=> 2,4-Dihydroxyhept-2-enedioate (R01647, EC 4.1.2.52). Catalysed by 4-hydroxy-2-oxoheptanedioate aldolase: KKR91_08350.
* 2-Hydroxy-2,4-pentadienoate <=> 2-Hydroxy-6-oxonona-2,4-diene-1,9-dioate. 2-Hydroxy-2,4-pentadienoate + Succinate <=> 2-Hydroxy-6-oxonona-2,4-diene-1,9-dioate + H2O (R02603, EC 3.7.1.14). Catalysed by 2-hydroxy-6-oxonona-2,4-dienedioate hydrolase: KKR91_14015.
* 2-Hydroxy-6-oxoocta-2,4,7-trienoate <=> 3-Vinylcatechol. 3-Vinylcatechol + Oxygen <=> 2-Hydroxy-6-oxoocta-2,4,7-trienoate (R05404, EC 1.13.11.2). Catalysed by catechol 2,3-dioxygenase: KKR91_11210, KKR91_15470.
* 2-Methylpropanoyl-CoA <=> 2-Methylprop-2-enoyl-CoA. 2-Methylpropanoyl-CoA + Acceptor <=> 2-Methylprop-2-enoyl-CoA + Reduced acceptor (R02661, EC 1.3.8.5, 1.3.8.7). Catalysed by acyl-CoA dehydrogenase: KKR91_15340; short-chain 2-methylacyl-CoA dehydrogenase: KKR91_05590.
* 2-Methylprop-2-enoyl-CoA <=> (S)-3-Hydroxyisobutyryl-CoA. 2-Methylprop-2-enoyl-CoA + H2O <=> (S)-3-Hydroxyisobutyryl-CoA (R04224, EC 4.2.1.17). Catalysed by enoyl-CoA hydratase: KKR91_09735.
* (S)-3-Hydroxyisobutyrate <=> (S)-Methylmalonate semialdehyde. (S)-3-Hydroxyisobutyrate + NAD+ <=> (S)-Methylmalonate semialdehyde + NADH + H+ (R05066, EC 1.1.1.31). Catalysed by 3-hydroxyisobutyrate dehydrogenase: mmsB (KKR91_09740).
* (S)-Methylmalonate semialdehyde <=> Methylmalonate. (S)-Methylmalonate semialdehyde + NAD+ + H2O <=> Methylmalonate + NADH + H+ (R03869, EC 1.2.1.3). Catalysed by aldehyde dehydrogenase (NAD+): KKR91_00355, KKR91_09730.
* (S)-Methylmalonate semialdehyde <=> L-3-Aminoisobutanoate. L-3-Aminoisobutanoate + 2-Oxoglutarate <=> (S)-Methylmalonate semialdehyde + L-Glutamate (R04188, EC 2.6.1.22). Catalysed by 4-aminobutyrate aminotransferase / (S)-3-amino-2-methylpropionate transaminase / 5-aminovalerate transaminase: gabT.
* 2-Methylpropanoyl-CoA <=> [Dihydrolipoyllysine-residue (2-methylpropanoyl)transferase] S-(2-methylpropanoyl)dihydrolipoyllysine. 2-Methylpropanoyl-CoA + Enzyme N6-(dihydrolipoyl)lysine <=> CoA + [Dihydrolipoyllysine-residue (2-methylpropanoyl)transferase] S-(2-methylpropanoyl)dihydrolipoyllysine (R02662, EC 2.3.1.168). Catalysed by 2-oxoisovalerate dehydrogenase E2 component (dihydrolipoyl transacylase): KKR91_05565, KKR91_14400, KKR91_16320.
* 2-Phenylacetamide <=> Phenylacetic acid. 2-Phenylacetamide + H2O <=> Phenylacetic acid + Ammonia (R02540, EC 3.5.1.4). Catalysed by amidase: KKR91_00370.
* Maleylpyruvate <=> 3-Fumarylpyruvate (R03868, EC 5.2.1.4). Catalysed by maleylpyruvate isomerase: KKR91_06115.
* Mandelonitrile <=> Prunasin. Prunasin + H2O <=> Mandelonitrile + D-Glucose (R02558, EC 3.2.1.21). Catalysed by beta-glucosidase: KKR91_03490, KKR91_09640; beta-glucosidase: KKR91_09535.
* Prunasin <=> Amygdalin. Prunasin + D-Glucose <=> Amygdalin + H2O (R02985, EC 3.2.1.21). Catalysed by beta-glucosidase: KKR91_03490, KKR91_09640; beta-glucosidase: KKR91_09535.
* Quercetin <=> Isoquercitrin. Isoquercitrin + H2O <=> Quercetin + beta-D-Glucose (R13065, EC 3.2.1.21). Catalysed by beta-glucosidase: KKR91_03490, KKR91_09640; beta-glucosidase: KKR91_09535.
* Ferulate <=> Feruloyl-CoA. Ferulate + CoA + ATP <=> Feruloyl-CoA + Products of ATP breakdown (R05744, EC 6.2.1.34). Catalysed by trans-feruloyl-CoA synthase: KKR91_15600.
* Itaconate <=> Itaconyl-CoA. ATP + Itaconate + CoA <=> ADP + Orthophosphate + Itaconyl-CoA (R02404, EC 6.2.1.5). Catalysed by succinyl-CoA synthetase alpha subunit: sucD; succinyl-CoA synthetase beta subunit: sucC.
* D-Fructose 6-phosphate <=> D-Fructose 1,6-bisphosphate. Diphosphate + D-Fructose 6-phosphate <=> Orthophosphate + D-Fructose 1,6-bisphosphate (R00764, EC 2.7.1.90). Catalysed by ATP-dependent phosphofructokinase / diphosphate-dependent phosphofructokinase: KKR91_13645.
* GTP <=> Guanosine 3'-diphosphate 5'-triphosphate. ATP + GTP <=> AMP + Guanosine 3'-diphosphate 5'-triphosphate (R00429, EC 2.7.6.5). Catalysed by GTP diphosphokinase / guanosine-3',5'-bis(diphosphate) 3'-diphosphatase: KKR91_10320.
* Guanosine 3'-diphosphate 5'-triphosphate <=> Guanosine 3',5'-bis(diphosphate). Guanosine 3'-diphosphate 5'-triphosphate + H2O <=> Guanosine 3',5'-bis(diphosphate) + Orthophosphate (R03409, EC 3.6.1.11, 3.6.1.40). Catalysed by exopolyphosphatase / guanosine-5'-triphosphate,3'-diphosphate pyrophosphatase: KKR91_04585, KKR91_14750.
* Guanosine 3',5'-bis(diphosphate) <=> GDP. Guanosine 3',5'-bis(diphosphate) + H2O <=> GDP + Diphosphate (R00336, EC 3.1.7.2). Catalysed by GTP diphosphokinase / guanosine-3',5'-bis(diphosphate) 3'-diphosphatase: KKR91_10320.
* GDP <=> GTP. GTP + Pyruvate <=> GDP + Phosphoenolpyruvate (R00430, EC 2.7.1.40). Catalysed by pyruvate kinase: pyk.
* GTP <=> 3',5'-Cyclic GMP. GTP <=> 3',5'-Cyclic GMP + Diphosphate (R00434, EC 4.6.1.1). Catalysed by adenylate cyclase: KKR91_05200.
* Guanine <=> GMP. GMP + Diphosphate <=> Guanine + 5-Phospho-alpha-D-ribose 1-diphosphate (R01229, EC 2.4.2.8). Catalysed by hypoxanthine phosphoribosyltransferase: hpt (KKR91_00430).
* Xanthine <=> Xanthosine 5'-phosphate. Xanthosine 5'-phosphate + Diphosphate <=> Xanthine + 5-Phospho-alpha-D-ribose 1-diphosphate (R02142, EC 2.4.2.8). Catalysed by hypoxanthine phosphoribosyltransferase: hpt.
* Xanthosine 5'-phosphate <=> Xanthosine. Xanthosine 5'-phosphate + H2O <=> Xanthosine + Orthophosphate (R02719, EC 3.1.3.5). Catalysed by 5'-nucleotidase: KKR91_15415; 5'-nucleotidase: KKR91_00810.
* Xanthosine <=> Xanthine. Xanthosine + Orthophosphate <=> Xanthine + alpha-D-Ribose 1-phosphate (R02297, EC 2.4.2.1). Catalysed by purine-nucleoside phosphorylase: KKR91_05130.
* dGTP <=> dGMP. dGTP + H2O <=> dGMP + Diphosphate (R01855, EC 3.6.1.-). Catalysed by XTP/dITP diphosphohydrolase: rdgB (KKR91_11775).
* dGTP <=> Deoxyguanosine. dGTP + H2O <=> Deoxyguanosine + Triphosphate (R01856, EC 3.1.5.1). Catalysed by dGTPase: KKR91_05410.
* Deoxyguanosine <=> dGMP. dGMP + H2O <=> Deoxyguanosine + Orthophosphate (R01968, EC 3.1.3.5). Catalysed by 5'-nucleotidase: KKR91_15415; 5'-nucleotidase: KKR91_00810.
* Deoxyguanosine <=> Guanine. Deoxyguanosine + Orthophosphate <=> Guanine + 2-Deoxy-D-ribose 1-phosphate (R01969, EC 2.4.2.1). Catalysed by purine-nucleoside phosphorylase: KKR91_05130.
* Dihydrofolate <=> Folate. Dihydrofolate + NAD+ <=> Folate + NADH + H+ (R02235, EC 1.5.1.3). Catalysed by dihydrofolate reductase: KKR91_13710.
* Folate <=> Tetrahydrofolate. Tetrahydrofolate + 2 NAD+ <=> Folate + 2 NADH + 2 H+ (R00937, EC 1.5.1.3). Catalysed by dihydrofolate reductase: KKR91_13710.
* Tetrahydrofolate <=> 10-Formyltetrahydrofolate. 10-Formyltetrahydrofolate + H2O <=> Formate + Tetrahydrofolate (R00944, EC 3.5.1.10). Catalysed by formyltetrahydrofolate deformylase: purU (KKR91_04425).
* Folinic acid <=> 5,10-Methenyltetrahydrofolate. ATP + Folinic acid + H+ <=> ADP + Orthophosphate + 5,10-Methenyltetrahydrofolate (R02301, EC 6.3.3.2). Catalysed by 5-formyltetrahydrofolate cyclo-ligase: KKR91_13130.
* Tetrahydrofolate <=> 10-Formyltetrahydrofolate. L-Methionyl-tRNA + 10-Formyltetrahydrofolate <=> Tetrahydrofolate + N-Formylmethionyl-tRNA (R03940, EC 2.1.2.9). Catalysed by methionyl-tRNA formyltransferase: fmt (KKR91_07275).
* Tetrahydrofolate <=> 5,10-Methenyltetrahydrofolate. 5'-Phosphoribosylglycinamide + 5,10-Methenyltetrahydrofolate + H2O <=> 5'-Phosphoribosyl-N-formylglycinamide + Tetrahydrofolate (R04326, EC 2.1.2.2). Catalysed by phosphoribosylglycinamide formyltransferase 1: KKR91_04340.
* Folate <=> Tetrahydrofolate. Tetrahydrofolate + 2 NADP+ <=> Folate + 2 NADPH + 2 H+ (R00940, EC 1.5.1.3). Catalysed by dihydrofolate reductase: KKR91_13710.
* Dihydrofolate <=> Folate. Dihydrofolate + NADP+ <=> Folate + NADPH + H+ (R02236, EC 1.5.1.3). Catalysed by dihydrofolate reductase: KKR91_13710.
* L-Methionine <=> Methanethiol. O-Acetyl-L-homoserine + Methanethiol <=> L-Methionine + Acetate (R00651, EC 2.5.1.49). Catalysed by O-acetylhomoserine (thiol)-lyase: KKR91_00880, KKR91_05355.
* Thiosulfate <=> Sulfite. Thiosulfate + Cyanide ion <=> Sulfite + Thiocyanate (R01931, EC 2.8.1.1). Catalysed by thiosulfate/3-mercaptopyruvate sulfurtransferase: KKR91_07205, KKR91_12115.
* Adenylyl sulfate <=> P1,P4-Bis(5'-adenosyl)tetraphosphate. Adenylyl sulfate + ATP <=> Sulfate + P1,P4-Bis(5'-adenosyl)tetraphosphate (R01618, EC 2.7.7.53). Catalysed by ATP adenylyltransferase: KKR91_10420.
* Adenosine <=> Adenine. Adenosine + Orthophosphate <=> Adenine + alpha-D-Ribose 1-phosphate (R01561, EC 2.4.2.1). Catalysed by purine-nucleoside phosphorylase: KKR91_05130; purine-nucleoside/S-methyl-5'-thioadenosine phosphorylase / adenosine deaminase: KKR91_06580.
* AMP <=> Adenine. AMP + Diphosphate <=> Adenine + 5-Phospho-alpha-D-ribose 1-diphosphate (R00190, EC 2.4.2.7). Catalysed by adenine phosphoribosyltransferase: KKR91_06140.
* P1,P4-Bis(5'-adenosyl)tetraphosphate <=> ADP. ADP + ATP <=> Orthophosphate + P1,P4-Bis(5'-adenosyl)tetraphosphate (R00126, EC 2.7.7.53). Catalysed by ATP adenylyltransferase: KKR91_10420.
* ATP <=> 3',5'-Cyclic AMP. ATP <=> 3',5'-Cyclic AMP + Diphosphate (R00089, EC 4.6.1.1). Catalysed by adenylate cyclase: KKR91_05200.
* 3',5'-Cyclic AMP <=> AMP. 3',5'-Cyclic AMP + H2O <=> AMP (R00191, EC 3.1.4.53). Catalysed by 3',5'-cyclic-AMP phosphodiesterase: KKR91_04270.
* dATP <=> dADP. dATP + Pyruvate <=> dADP + Phosphoenolpyruvate (R01138, EC 2.7.1.40). Catalysed by pyruvate kinase: pyk.
* dADP <=> dAMP. ATP + dAMP <=> ADP + dADP (R01547, EC 2.7.4.3). Catalysed by adenylate kinase: KKR91_13370.
* dAMP <=> Deoxyadenosine. dAMP + H2O <=> Deoxyadenosine + Orthophosphate (R02088, EC 3.1.3.5). Catalysed by 5'-nucleotidase: KKR91_15415; 5'-nucleotidase: KKR91_00810.
* Deoxyadenosine <=> Deoxyinosine. Deoxyadenosine + H2O <=> Deoxyinosine + Ammonia (R02556, EC 3.5.4.4). Catalysed by adenosine deaminase: KKR91_04565.
* Deoxyadenosine <=> Adenine. Deoxyadenosine + Orthophosphate <=> Adenine + 2-Deoxy-D-ribose 1-phosphate (R02557, EC 2.4.2.1). Catalysed by purine-nucleoside phosphorylase: KKR91_05130.
* Methanesulfonic acid <=> Sulfite. Methanesulfonic acid + Reduced FMN + Oxygen <=> FMN + Sulfite + H2O + Formaldehyde (R10206, EC 1.14.14.34, 1.14.14.5). Catalysed by FMN reductase: KKR91_03180.
* 1-(5'-Phosphoribosyl)-5-amino-4-imidazolecarboxamide <=> 5-Amino-4-imidazolecarboxyamide. 1-(5'-Phosphoribosyl)-5-amino-4-imidazolecarboxamide + Diphosphate <=> 5-Amino-4-imidazolecarboxyamide + 5-Phospho-alpha-D-ribose 1-diphosphate (R04378, EC 2.4.2.7). Catalysed by adenine phosphoribosyltransferase: KKR91_06140.
* Inosine <=> Hypoxanthine. Inosine + H2O <=> Hypoxanthine + D-Ribose (R01770, EC 3.2.2.2). Catalysed by inosine/uridine nucleosidase: KKR91_03165.
* Hypoxanthine <=> Adenine. Adenine + H2O <=> Hypoxanthine + Ammonia (R01244, EC 3.5.4.2). Catalysed by adenine deaminase: KKR91_10280.
* Hypoxanthine <=> Deoxyinosine. Deoxyinosine + Orthophosphate <=> Hypoxanthine + 2-Deoxy-D-ribose 1-phosphate (R02748, EC 2.4.2.1). Catalysed by purine-nucleoside phosphorylase: KKR91_05130.
* IMP <=> Hypoxanthine. IMP + Diphosphate <=> Hypoxanthine + 5-Phospho-alpha-D-ribose 1-diphosphate (R01132, EC 2.4.2.8). Catalysed by hypoxanthine phosphoribosyltransferase: hpt.
* Dimethylallyl diphosphate <=> tRNA containing 6-isopentenyladenosine. Dimethylallyl diphosphate + tRNA adenine <=> Diphosphate + tRNA containing 6-isopentenyladenosine (R01122, EC 2.5.1.75). Catalysed by tRNA dimethylallyltransferase: miaA (KKR91_05895).
* 3-Methyl-2-oxobutanoic acid <=> L-Valine. L-Valine + Pyruvate <=> 3-Methyl-2-oxobutanoic acid + L-Alanine (R01215, EC 2.6.1.66). Catalysed by alanine-synthesizing transaminase: KKR91_13060.
* 3-Methyl-2-oxobutanoic acid <=> [Dihydrolipoyllysine-residue (2-methylpropanoyl)transferase] S-(2-methylpropanoyl)dihydrolipoyllysine. 3-Methyl-2-oxobutanoic acid + Enzyme N6-(lipoyl)lysine <=> [Dihydrolipoyllysine-residue (2-methylpropanoyl)transferase] S-(2-methylpropanoyl)dihydrolipoyllysine + CO2 (R01701, EC 1.2.4.4). Catalysed by 2-oxoisovalerate dehydrogenase E1 component subunit alpha: pdhA; 2-oxoisovalerate dehydrogenase E1 component subunit beta: KKR91_05560, KKR91_14405, KKR91_16325.
* 2-Oxobutanoate <=> 2-(alpha-Hydroxypropyl)thiamine diphosphate. 2-Oxobutanoate + Thiamin diphosphate <=> 2-(alpha-Hydroxypropyl)thiamine diphosphate + CO2 (R10996, EC 1.2.4.4). Catalysed by 2-oxoisovalerate dehydrogenase E1 component subunit alpha: pdhA; 2-oxoisovalerate dehydrogenase E1 component subunit beta: KKR91_05560, KKR91_14405, KKR91_16325.
* 2-(alpha-Hydroxypropyl)thiamine diphosphate <=> Enzyme N6-(S-propyldihydrolipoyl)lysine. 2-(alpha-Hydroxypropyl)thiamine diphosphate + Enzyme N6-(lipoyl)lysine <=> Enzyme N6-(S-propyldihydrolipoyl)lysine + Thiamin diphosphate (R10997, EC 1.2.4.4). Catalysed by 2-oxoisovalerate dehydrogenase E1 component subunit alpha: pdhA; 2-oxoisovalerate dehydrogenase E1 component subunit beta: KKR91_05560, KKR91_14405, KKR91_16325.
* (S)-3-Methyl-2-oxopentanoic acid <=> [Dihydrolipoyllysine-residue (2-methylpropanoyl)transferase] S-(2-methylbutanoyl)dihydrolipoyllysine. (S)-3-Methyl-2-oxopentanoic acid + Enzyme N6-(lipoyl)lysine <=> [Dihydrolipoyllysine-residue (2-methylpropanoyl)transferase] S-(2-methylbutanoyl)dihydrolipoyllysine + CO2 (R04225, EC 1.2.4.4). Catalysed by 2-oxoisovalerate dehydrogenase E1 component subunit alpha: pdhA; 2-oxoisovalerate dehydrogenase E1 component subunit beta: KKR91_05560, KKR91_14405, KKR91_16325.
* (S)-2-Methylbutanoyl-CoA <=> [Dihydrolipoyllysine-residue (2-methylpropanoyl)transferase] S-(2-methylbutanoyl)dihydrolipoyllysine. (S)-2-Methylbutanoyl-CoA + Enzyme N6-(dihydrolipoyl)lysine <=> CoA + [Dihydrolipoyllysine-residue (2-methylpropanoyl)transferase] S-(2-methylbutanoyl)dihydrolipoyllysine (R03174, EC 2.3.1.168). Catalysed by 2-oxoisovalerate dehydrogenase E2 component (dihydrolipoyl transacylase): KKR91_05565, KKR91_14400, KKR91_16320.
* alpha-D-Glucose <=> D-Fructose (R00878, EC 5.3.1.5). Catalysed by xylose isomerase: xylA (KKR91_03815).
* D-Fructose <=> D-Fructose 6-phosphate. ATP + D-Fructose <=> ADP + D-Fructose 6-phosphate (R00760, EC 2.7.1.4). Catalysed by fructokinase: KKR91_00305.
* D-Fructose 1-phosphate <=> Glycerone phosphate. D-Fructose 1-phosphate <=> Glycerone phosphate + D-Glyceraldehyde (R02568, EC 4.1.2.13). Catalysed by fructose-bisphosphate aldolase, class II: fbaA.
